Folate Metabolism in Nocardia soli Y48
Subsystem of EMBL GEMs Nocardia soli Y48, a genome-scale metabolic model of Nocardia soli Y48. It holds 17 reactions and 14 genes.
The model file names no subsystems; reactions are grouped by the subsystem or pathway that their identifiers have in BiGG, VMH, KEGG or MetaCyc, so a group may be only a fragment of its pathway.

reaction | equation | compartment | EC | gene rule | PMID
Glycolaldehyde dehydrogenase | Glycolaldehyde + H2O + NAD+ -> Glycolate + 2 H+ + NADH | cytosol | 1.2.1.21 | WP_071926402.1 or WP_071931454.1 | -
2-amino-4-hydroxy-6-hydroxymethyldihydropteridine diphosphokinase | ATP + 2 Amino 4 hydroxy 6 hydroxymethyl 7 8 dihydropteridine -> AMP + H+ + 2 Amino 4 hydroxy 6 hydroxymethyl 7 8 dihydropteridine diphosphate | cytosol | - | WP_071925933.1 | -
Dihydropteroate synthase | 4-Aminobenzoate + 2 Amino 4 hydroxy 6 hydroxymethyl 7 8 dihydropteridine diphosphate -> Dihydropteroate + Diphosphate | cytosol | 2.5.1.15 | WP_071925931.1 or WP_071929902.1 | -
Dihydrofolate reductase | 7,8-Dihydrofolate + NADP+ <-> NADPH + Folate | cytosol | - | - | -
Folate reductase | NADPH + Folate -> 7,8-Dihydrofolate + NADP+ | cytosol | 1.5.1.3 | WP_071930429.1 | -
Aminomethyltransferase | 5-Formyltetrahydrofolate + H+ -> H2O + 5,10-Methenyltetrahydrofolate | cytosol | 2.1.2.10 | WP_071927232.1 | -
Methenyltetrahydrofolate cyclohydrolase | H2O + 5,10-Methenyltetrahydrofolate <-> 10-Formyltetrahydrofolate + H+ | cytosol | 3.5.4.9 | WP_071927608.1 or WP_084759548.1 | -
Formyltetrahydrofolate deformylase | 10-Formyltetrahydrofolate + H2O -> Formate + H+ + 5,6,7,8-Tetrahydrofolate | cytosol | 3.5.1.10 | WP_071930604.1 | -
Formate-tetrahydrofolate ligase | ATP + Formate + 5,6,7,8-Tetrahydrofolate -> 10-Formyltetrahydrofolate + ADP + Phosphate | cytosol | 6.3.4.3 | WP_071927608.1 | -
Glycine Cleavage System | Glycine + NAD+ + 5,6,7,8-Tetrahydrofolate -> CO2 + 5,10-Methylenetetrahydrofolate + NADH + Ammonium | cytosol | 2.1.2.10 | WP_071928281.1 | -
Methylenetetrahydrofolate dehydrogenase (NADP) | 5,10-Methylenetetrahydrofolate + NADP+ <-> 5,10-Methenyltetrahydrofolate + NADPH | cytosol | 1.5.1.5 | WP_071927608.1 | -
Tetrahydrofolate aminomethyltransferase | H2O + 5,10-Methenyltetrahydrofolate -> 5-Formyltetrahydrofolate + H+ | cytosol | 2.1.2.10 | - | -
5 formethyltetrahydrofolate cyclo ligase | 5-Formyltetrahydrofolate + ATP -> ADP + 5,10-Methenyltetrahydrofolate + Phosphate | cytosol | 6.3.3.2 | WP_071931969.1 | -
Methylenetetrahydrofolate dehydrogenase  NAD | 5,10-Methylenetetrahydrofolate + NAD+ -> 5,10-Methenyltetrahydrofolate + NADH | cytosol | 1.5.1.15 | WP_071927608.1 | -
5,10-methylenetetrahydrofolate reductase (NADH) | 2 H+ + 5,10-Methylenetetrahydrofolate + NADH -> 5-Methyltetrahydrofolate + NAD+ | cytosol | 1.5.1.20 | WP_071926714.1 or WP_084759506.1 | -
5,10-methylenetetrahydrofolate reductase (NADH) | H+ + 5,10-Methylenetetrahydrofolate + NADH -> 5-Methyltetrahydrofolate + NAD+ | cytosol | 1.5.1.20 | WP_071926714.1 | -
5 10 methylenetetrahydrofolatereductase  NADPH | 2 H+ + 5,10-Methylenetetrahydrofolate + NADPH -> 5-Methyltetrahydrofolate + NADP+ | cytosol | 1.5.1.20 | WP_084759506.1 | -